A KEGG organism pathway
Organism: Paenibacillus polymyxa E681 (Prokaryotes > Bacteria > Bacilli > Paenibacillus)
Projected from a reference pathway through KEGG orthologs, so not all of it need apply to this organism.

Interactions and regulation (reference wiring, genes placed by orthology)
  PPE_02407 [penP] inhibits beta-Lactam antibiotics.
  beta-Lactam antibiotics inhibits PPE_02903 [pbp1b]/PPE_02951 [pbp1b], PPE_02605 [pbp2A], the complex of PPE_04426 [acrB]/PPE_04435 [acrB] + PPE_02629 [acrA]/PPE_04425 [acrA]/PPE_04434 [acrA] and PPE_03603 [abcA].
  beta-Lactam antibiotics indirectly activates PPE_00954 [oppA] group (PPE_00954 [oppA], PPE_03143 [oppA], PPE_00956 [oppB], PPE_03142 [oppB], PPE_00955 [oppC], PPE_03141 [oppC], PPE_03470 [oppD], PPE_03140 [oppF]).

Genes
  PPE_00954: ABC transporter substrate-binding protein [K15580]
  PPE_03143: peptide-binding protein [K15580]
  PPE_00956: peptide ABC transporter permease [K15581]
  PPE_03142: peptide ABC transporter permease [K15581]
  PPE_00955: diguanylate cyclase [K15582]
  PPE_03141: diguanylate cyclase [K15582]
  PPE_03470: peptide ABC transporter substrate-binding protein [K15583]
  PPE_03140: peptide ABC transporter substrate-binding protein [K10823]
  PPE_02407: beta-lactamase [K17836; EC 3.5.2.6]
  PPE_02629: multidrug transporter [K03585]
  PPE_04425: transporter [K03585]
  PPE_04434: transporter [K03585]
  PPE_04426: multidrug ABC transporter [K18138]
  PPE_04435: multidrug ABC transporter [K18138]
  PPE_03603: multidrug ABC transporter permease [K18104; EC 7.6.2.2]
  PPE_02903: carboxypeptidase [K03693]
  PPE_02951: carboxypeptidase [K03693]
  PPE_02605: penicillin-binding protein 1F [K12555; EC 2.4.99.28, 3.4.16.4]

The pathway described above: beta-Lactam resistance - Paenibacillus polymyxa E681
KEGG pathway ppy01501
Class: Human Diseases > Drug resistance: antimicrobial
